Lactobacillus rhamnosus strain BPL5 (Tjmoutinho/Lactobacillus): Nicotinate and nicotinamide metabolism
Organism: Lacticaseibacillus rhamnosus
10 reactions and 9 genes.
The model file names no subsystems; reactions are grouped by the subsystem or pathway that their identifiers have in BiGG, VMH, KEGG or MetaCyc, so a group may be only a fragment of its pathway.

- Phosphate + N-Ribosylnicotinamide <-> H+ + Nicotinamide + Ribose 1-phosphate in the cytosol. N-Ribosylnicotinamide:orthophosphate ribosyltransferase (EC 2.4.2.1), encoded by 47715_._130_._peg_._1946.
- H2O + Nicotinamide -> NH3 + Niacin in the cytosol. Nicotinamide amidohydrolase (EC 3.5.1.19, 3.5.1.4), encoded by 47715_._130_._peg_._2428.
- Phosphate + Nicotinate D-ribonucleoside <-> H+ + Niacin + Ribose 1-phosphate in the cytosol. Nicotinate D-ribonucleoside:orthophosphate ribosyltransferase (EC 2.4.2.1), encoded by 47715_._130_._peg_._1946.
- PPi + Nicotinate ribonucleotide <-> PRPP + Niacin in the cytosol. Nicotinate D-ribonucleotide:diphosphate phosphoribosyltransferase (EC 2.4.2.11), encoded by 47715_._130_._peg_._2427 or 47715_._130_._peg_._346.
- H+ + PRPP + Quinolinate -> CO2 + PPi + Nicotinate ribonucleotide in the cytosol. Nicotinate-nucleotide:pyrophosphate phosphoribosyltransferase (carboxylating) (EC 2.4.2.19), encoded by 47715_._130_._peg_._1100.
- ATP + Nicotinate ribonucleotide <-> PPi + Deamido-NAD in the cytosol. ATP:nicotinamide-nucleotide adenylyltransferase (EC 2.7.7.1, 2.7.7.18), encoded by 47715_._130_._peg_._472 or 47715_._130_._peg_._472.
- ATP + NH3 + Deamido-NAD -> NAD + PPi + AMP + 2 H+ in the cytosol. deamido-NAD+:ammonia ligase (AMP-forming) (EC 6.3.1.5, 6.3.5.1), encoded by 47715_._130_._peg_._348.
- ATP + N-Ribosylnicotinamide <-> ADP + H+ + Nicotinamide ribonucleotide in the cytosol. ATP:N-ribosylnicotinamide 5'-phosphotransferase (EC 2.7.1.22), encoded by 47715_._130_._peg_._593.
- ATP + Nicotinamide ribonucleotide <-> NAD + PPi in the cytosol. ATP:nicotinamide-nucleotide adenylyltransferase (EC 2.7.7.1, 2.7.7.18), encoded by 47715_._130_._peg_._472.
- ATP + NAD <-> NADP + ADP + H+ in the cytosol. ATP:NAD+ 2'-phosphotransferase (EC 2.7.1.23), encoded by 47715_._130_._peg_._1346.